# Selenocompound metabolism - Arthrobacter sp. ATCC 21022
KEGG pathway arz00450
Organism: Arthrobacter sp. ATCC 21022 (Prokaryotes > Bacteria > Actinomycetota > Paenarthrobacter)
The steps and any description are KEGG's general ones. This genome's genes are matched to them by orthology.
Only part of this genome's gene assignments is listed here.
Class: Metabolism > Metabolism of other amino acids

[Reactions]
L-Selenocysteine => L-Alanine + Hydrogen selenide. L-Selenocysteine + Reduced acceptor <=> Hydrogen selenide + L-Alanine + Acceptor (R03599, EC 4.4.1.16). Catalysed by cysteine desulfurase / selenocysteine lyase: AUT26_05935.
Selenate => Adenylyl selenate. ATP + Selenate <=> Diphosphate + Adenylyl selenate (R04929, EC 2.7.7.4). Catalysed by sulfate adenylyltransferase subunit 1: AUT26_15145; sulfate adenylyltransferase subunit 2: AUT26_15150.
L-Selenocysteine => L-Selenocystathionine. O-Phosphorylhomoserine + L-Selenocysteine <=> L-Selenocystathionine + Orthophosphate (R04944, EC 2.5.1.48). Catalysed by cystathionine gamma-synthase: AUT26_03765, AUT26_14905.
Selenohomocysteine => L-Selenomethionine. Selenohomocysteine + 5-Methyltetrahydropteroyltri-L-glutamate <=> L-Selenomethionine + Tetrahydropteroyltri-L-glutamate (R09365, EC 2.1.1.13, 2.1.1.14). Catalysed by 5-methyltetrahydrofolate--homocysteine methyltransferase: AUT26_19150; 5-methyltetrahydropteroyltriglutamate--homocysteine methyltransferase: AUT26_09045.
L-Selenomethionine => Selenomethionyl-tRNA(Met). ATP + L-Selenomethionine + tRNA(Met) <=> AMP + Diphosphate + Selenomethionyl-tRNA(Met) (R04773, EC 6.1.1.10). Catalysed by methionyl-tRNA synthetase: AUT26_12375.
L-Selenocysteine => L-Selenocystathionine. O-Succinyl-L-homoserine + L-Selenocysteine <=> L-Selenocystathionine + Succinate (R04946, EC 2.5.1.48). Catalysed by cystathionine gamma-synthase: AUT26_03765, AUT26_14905.
Selenite => Hydrogen selenide. Hydrogen selenide + 3 NADP+ + 3 H2O <=> Selenite + 3 NADPH + 5 H+ (R03596, EC 1.8.1.9). Catalysed by thioredoxin reductase (NADPH): AUT26_00825, AUT26_17330, AUT26_20275.
Methylselenic acid => Methaneselenol. 2 NADPH + 2 H+ + Methylselenic acid <=> 2 NADP+ + 2 H2O + Methaneselenol (R09372, EC 1.8.1.9). Catalysed by thioredoxin reductase (NADPH): AUT26_00825, AUT26_17330, AUT26_20275.
